AGORA2 Lactobacillus reuteri 100 23: Selenoamino acid metabolism
Organism: Lactobacillus reuteri 100 23
4 reactions and 5 genes.
Reactions are grouped by the subsystem they have in other AGORA2 strains.

reaction | equation | compartment | EC | gene rule | PMID
HMR_7137: Cystathionine Gamma-Lyase | H2O + selenomethionine ⇌ 2-Oxobutanoate + Methaneselenol + Ammonium | cytoplasm | 4.4.1.1 | 349123.6.1773.peg | -
SEAHCYSHYD: Se-Adenosylselenohomocysteine Hydrolase | H2O + Se-Adenosylselenohomocysteine → Adenosine + Selenohomocysteine | cytoplasm | 3.3.1.1 | LREU23DRAFT_RS03090 | -
SELCYSTS: Selanocystathionine Beta-Synthase | Selenohomocysteine + L-serine → H2O + Selenocystathionine | cytoplasm | 4.2.1.22 | LREU23DRAFT_RS03760 | -
SELCYSS: selenocysteine synthase | Selenophosphate + L-Seryl-tRNA(Sec) → H+ + phosphate + L-Selenocysteinyl-tRNA(Sec) | cytoplasm | 2.9.1.1 | WP_003666447.1 or LREU23DRAFT_RS09620 | -